# Teichoic acid biosynthesis - Actinoplanes sp. SE50/110
KEGG pathway ase00552
Organism: Actinoplanes sp. SE50/110 (Prokaryotes > Bacteria > Actinomycetota > Actinoplanes)
Derived from the reference map by orthology, which does not show that the pathway is active here.
Class: Metabolism > Glycan biosynthesis and metabolism

Teichoic acids (TAs) are a class of cell surface glycopolymers found in the cell wall of Gram-positive bacteria. They are anionic polymers consisting of glycerol phosphate (GroP) or ribitol phosphate (RboP) repeat units linked by phosphodiester bonds. There are two types of teichoic acids: wall teichoic acid (WTA), which is attached to peptidoglycan by a disaccharide linkage unit, and lipoteichoic acid (LTA), which is attached to the plasma membrane by the Glc-DAG anchor. The repat units of both WTA and LTA may further be modified by glycosyl residues and/or D-alanine esters, generating structural variations.

Reactions:
di-trans,poly-cis-Undecaprenyl diphosphate => di-trans,poly-cis-Undecaprenyl phosphate. di-trans,poly-cis-Undecaprenyl diphosphate + H2O <=> di-trans,poly-cis-Undecaprenyl phosphate + Orthophosphate (R05627, EC 3.6.1.27). Catalysed by undecaprenyl-diphosphatase: uppP (ACPL_3286), uppP (ACPL_4305).
N-Acetyl-alpha-D-glucosaminyl-diphospho-ditrans,octacis-undecaprenol + UDP-N-acetyl-D-mannosamine => N-Acetyl-beta-D-mannosaminyl-(1->4)-N-acetyl-alpha-D-glucosaminyl-diphospho-ditrans,octacis-undecaprenol. UDP-N-acetyl-D-mannosamine + N-Acetyl-alpha-D-glucosaminyl-diphospho-ditrans,octacis-undecaprenol <=> N-Acetyl-beta-D-mannosaminyl-(1->4)-N-acetyl-alpha-D-glucosaminyl-diphospho-ditrans,octacis-undecaprenol + UDP (R06129, EC 2.4.1.187). Catalysed by N-acetylglucosaminyldiphosphoundecaprenol N-acetyl-beta-D-mannosaminyltransferase: rffM (ACPL_159).
(GlcNAc)1 (Gro)2 (ManNAc)1 (Rib-ol)1 (*)1 (P)3 (PP-Und)1 + UDP-N-acetyl-D-glucosamine => beta-O-GlcNAcylated WTA. n UDP-N-acetyl-D-glucosamine + G13173 <=> n UDP + beta-O-GlcNAcylated WTA (R12872, EC 2.4.1.355). Catalysed by poly(ribitol-phosphate) beta-N-acetylglucosaminyltransferase: ACPL_2131.

Other genes on the map:
ACPL_2049: cell envelope-related transcriptional attenuator [K01005; EC 2.7.8.-]
ACPL_5196: Membrane-bound protein lytR [K01005; EC 2.7.8.-]
ACPL_7444: cell envelope-related transcriptional attenuator [K01005; EC 2.7.8.-]
ACPL_7592: Membrane-bound protein lytR [K01005; EC 2.7.8.-]
ACPL_872: Membrane-bound protein lytR [K01005; EC 2.7.8.-]
ACPL_905: N-acetylglucosaminyldiphosphoundecaprenol
